Sphingolipid metabolism in Bacteroides ovatus 3 8 47FAA
Subsystem of AGORA2 Bacteroides ovatus 3 8 47FAA, a genome-scale metabolic model of Bacteroides ovatus 3 8 47FAA, version 2.01. It holds 7 reactions and 94 genes.

reaction | equation | compartment | EC | gene rule | PMID
AGAGGCERH: N-Acetyl-D-galactosaminyl-(N-acetylneuraminyl)-D-galactosyl-D-glucosylceramide Hydrolase | N-Acetyl-D-galactosaminyl-1,4-beta-N-acetylneuraminyl-2,3-alpha-D- galactosyl-1,4-beta-D-glucosylceramide + H2O ⇌ N-acetylneuraminate + GA2 | cytosol | - | WP_050541619.1 or WP_004307119.1 or WP_004302741.1 or WP_004302522.1 or WP_004302523.1 or HMPREF1017_RS23190 or WP_004302506.1 or WP_004302719.1 or HMPREF1017_RS23245 or HMPREF1017_RS22800 or HMPREF1017_RS10450 or WP_004302982.1 or HMPREF1017_RS10980 or HMPREF1017_RS22860 or WP_004302507.1 or HMPREF1017_RS08380 or WP_004305812.1 or HMPREF1017_RS02795 or HMPREF1017_RS23865 or HMPREF1017_RS15665 or HMPREF1017_RS23780 or HMPREF1017_RS02815 or HMPREF1017_RS23860 or HMPREF1017_RS11065 or WP_004302636.1 or WP_004307115.1 or HMPREF1017_RS23785 or HMPREF1017_RS21515 | -
DGALGCH: (N-Acetylneuraminyl)-D-galactosyl-D-glucosylceramide hydrolase | beta-D-Galactosyl-1,4-beta-D-glucosylceramide + N-acetylneuraminate ⇌ alpha-N-acetylneuraminosyl-(2->3)-beta-D-galactosyl-(1->4)-beta-D-glucosylceramide(1-) + H2O | cytosol | - | HMPREF1017_RS23785 or HMPREF1017_RS21515 or WP_004307115.1 or HMPREF1017_RS11065 or HMPREF1017_RS02815 or HMPREF1017_RS23860 or HMPREF1017_RS23780 or WP_004302636.1 or HMPREF1017_RS15665 or HMPREF1017_RS02795 or HMPREF1017_RS23865 or WP_004305812.1 or HMPREF1017_RS08380 or HMPREF1017_RS10450 or WP_004302719.1 or HMPREF1017_RS22800 or HMPREF1017_RS23245 or HMPREF1017_RS22860 or WP_004302507.1 or HMPREF1017_RS10980 or WP_004302982.1 or WP_004307119.1 or WP_050541619.1 or WP_004302523.1 or WP_004302506.1 or HMPREF1017_RS23190 or WP_004302741.1 or WP_004302522.1 | -
BGBGCGH: beta-D-Galactosyl-1,4-beta-D-glucosylceramide galactohydrolase | beta-D-Galactosyl-1,4-beta-D-glucosylceramide + H2O ⇌ D-Galactose + D-glucosyl-N-acylsphingosine | cytosol | - | WP_032852047.1 or HMPREF1017_RS10585 or WP_004306153.1 or WP_004304963.1 or HMPREF1017_RS07565 or WP_004302677.1 or HMPREF1017_RS02865 or HMPREF1017_RS02825 or WP_004303411.1 or WP_032852090.1 or WP_004302670.1 or WP_032851841.1 or WP_004307066.1 or HMPREF1017_RS18415 or HMPREF1017_RS00840 or HMPREF1017_RS02810 or HMPREF1017_RS10595 or HMPREF1017_RS06995 or WP_004306151.1 or WP_004307116.1 or HMPREF1017_RS22960 or WP_004307477.1 or HMPREF1017_RS22970 or HMPREF1017_RS11890 or HMPREF1017_RS23240 or HMPREF1017_RS11300 or WP_004307622.1 or HMPREF1017_RS07000 or WP_004306546.1 or WP_004305251.1 or HMPREF1017_RS10690 or HMPREF1017_RS03145 or WP_004306161.1 or WP_004307038.1 or WP_004302974.1 or WP_004302672.1 or WP_004307464.1 or WP_004302680.1 or HMPREF1017_RS00980 or HMPREF1017_RS14590 or WP_004305742.1 or HMPREF1017_RS03010 or HMPREF1017_RS11345 or HMPREF1017_RS05205 or WP_004305045.1 or HMPREF1017_RS23845 or HMPREF1017_RS06975 or HMPREF1017_RS21705 or HMPREF1017_RS23305 or HMPREF1017_RS05320 or HMPREF1017_RS01050 or HMPREF1017_RS07120 or HMPREF1017_RS10590 or HMPREF1017_RS12860 or HMPREF1017_RS08690 or HMPREF1017_RS19905 or HMPREF1017_RS11435 or HMPREF1017_RS22690 or HMPREF1017_RS13580 or WP_032852037.1 or HMPREF1017_RS23005 or WP_004305074.1 or HMPREF1017_RS22995 | -
BGSLGCGH: beta-D-Galactosyl-1,4-beta-D-glucosylceramide galactohydrolase | beta-D-Galactosyl-1,4-beta-D-glucosylceramide + H2O ⇌ beta D-Galactose + D-glucosyl-N-acylsphingosine | cytosol | - | HMPREF1017_RS23305 or HMPREF1017_RS01050 or HMPREF1017_RS05320 or HMPREF1017_RS05205 or HMPREF1017_RS03010 or HMPREF1017_RS11345 or WP_004305742.1 or HMPREF1017_RS06975 or HMPREF1017_RS21705 or HMPREF1017_RS23845 or WP_004305045.1 or WP_004307038.1 or WP_004306161.1 or HMPREF1017_RS03145 or WP_004302680.1 or WP_004307464.1 or HMPREF1017_RS14590 or WP_004302672.1 or HMPREF1017_RS00980 or WP_004302974.1 or WP_004306546.1 or HMPREF1017_RS07000 or HMPREF1017_RS10690 or WP_004305251.1 or WP_004305074.1 or HMPREF1017_RS23005 or HMPREF1017_RS22995 or HMPREF1017_RS19905 or WP_032852037.1 or HMPREF1017_RS22690 or HMPREF1017_RS11435 or HMPREF1017_RS13580 or HMPREF1017_RS12860 or HMPREF1017_RS08690 or HMPREF1017_RS10590 or HMPREF1017_RS07120 or WP_004306151.1 or HMPREF1017_RS00840 or HMPREF1017_RS10595 or HMPREF1017_RS02810 or HMPREF1017_RS06995 or WP_004307066.1 or HMPREF1017_RS18415 or HMPREF1017_RS02825 or WP_004303411.1 or HMPREF1017_RS02865 or WP_004302670.1 or WP_032851841.1 or WP_032852090.1 or WP_032852047.1 or HMPREF1017_RS10585 or WP_004302677.1 or WP_004306153.1 or WP_004304963.1 or HMPREF1017_RS07565 or WP_004307622.1 or HMPREF1017_RS23240 or HMPREF1017_RS11300 or HMPREF1017_RS11890 or WP_004307477.1 or HMPREF1017_RS22960 or HMPREF1017_RS22970 or WP_004307116.1 | -
HMR_0795: Sphingomyelin Phosphodiesterase | H2O + sphingomyelin betaine → choline phosphate(1-) + N-acylsphingosine + H+ | cytosol | 3.1.4.12 | HMPREF1017_RS05905 or WP_004306387.1 | -
NEU21: Sialidase, Cytosol (Neu2) | N-acetylneuraminosyl-D-galactosyl-N-acetyl-D-galactosaminyl-(N-acetylneuraminosyl)-D-galactosyl-D-glucosylceramide dianion + H2O → N-acetylneuraminate + ganglioside GM1 | cytosol | - | WP_004307115.1 or HMPREF1017_RS23785 or HMPREF1017_RS21515 or HMPREF1017_RS15665 or HMPREF1017_RS11065 or HMPREF1017_RS23780 or HMPREF1017_RS23860 or HMPREF1017_RS02815 or WP_004302636.1 or WP_004305812.1 or HMPREF1017_RS08380 or HMPREF1017_RS02795 or HMPREF1017_RS23865 or WP_004307119.1 or WP_050541619.1 or WP_004302506.1 or WP_004302523.1 or HMPREF1017_RS23190 or WP_004302741.1 or WP_004302522.1 or HMPREF1017_RS10450 or WP_004302719.1 or HMPREF1017_RS23245 or HMPREF1017_RS22800 or HMPREF1017_RS22860 or WP_004302507.1 or HMPREF1017_RS10980 or WP_004302982.1 | -
STDSH: Sulfatide sulfohydrolase | Galactosylceramidesulfate + H2O ⇌ D-galactosyl-N-acylsphingosine + 2 H+ + sulfate | cytosol | - | WP_004303412.1 | -

Genes: WP_050541619.1, WP_004307119.1, WP_004302741.1, WP_004302522.1, WP_004302523.1, HMPREF1017_RS23190, WP_004302506.1, WP_004302719.1, HMPREF1017_RS23245, HMPREF1017_RS22800, HMPREF1017_RS10450, WP_004302982.1, HMPREF1017_RS10980, HMPREF1017_RS22860, WP_004302507.1, HMPREF1017_RS08380, WP_004305812.1, HMPREF1017_RS02795, HMPREF1017_RS23865, HMPREF1017_RS15665, HMPREF1017_RS23780, HMPREF1017_RS02815, HMPREF1017_RS23860, HMPREF1017_RS11065, WP_004302636.1, WP_004307115.1, HMPREF1017_RS23785, HMPREF1017_RS21515, WP_032852047.1, HMPREF1017_RS10585, WP_004306153.1, WP_004304963.1, HMPREF1017_RS07565, WP_004302677.1, HMPREF1017_RS02865, HMPREF1017_RS02825, WP_004303411.1, WP_032852090.1, WP_004302670.1, WP_032851841.1, WP_004307066.1, HMPREF1017_RS18415, HMPREF1017_RS00840, HMPREF1017_RS02810, HMPREF1017_RS10595, HMPREF1017_RS06995, WP_004306151.1, WP_004307116.1, HMPREF1017_RS22960, WP_004307477.1, HMPREF1017_RS22970, HMPREF1017_RS11890, HMPREF1017_RS23240, HMPREF1017_RS11300, WP_004307622.1, HMPREF1017_RS07000, WP_004306546.1, WP_004305251.1, HMPREF1017_RS10690, HMPREF1017_RS03145, WP_004306161.1, WP_004307038.1, WP_004302974.1, WP_004302672.1, WP_004307464.1, WP_004302680.1, HMPREF1017_RS00980, HMPREF1017_RS14590, WP_004305742.1, HMPREF1017_RS03010, HMPREF1017_RS11345, HMPREF1017_RS05205, WP_004305045.1, HMPREF1017_RS23845, HMPREF1017_RS06975, HMPREF1017_RS21705, HMPREF1017_RS23305, HMPREF1017_RS05320, HMPREF1017_RS01050, HMPREF1017_RS07120, HMPREF1017_RS10590, HMPREF1017_RS12860, HMPREF1017_RS08690, HMPREF1017_RS19905, HMPREF1017_RS11435, HMPREF1017_RS22690, HMPREF1017_RS13580, WP_032852037.1, HMPREF1017_RS23005, WP_004305074.1, HMPREF1017_RS22995, HMPREF1017_RS05905, WP_004306387.1, WP_004303412.1